A KEGG organism pathway
Organism: Chloroflexus aurantiacus Y-400-fl (Prokaryotes > Bacteria > Chloroflexota > Chloroflexus) (part 4 of 8)
Derived from the reference map by orthology, which does not show that the pathway is active here.

Reaction sequence 49:
4. (S)-Dihydroorotate <=> Orotate. (S)-Dihydroorotate + Fumarate <=> Orotate + Succinate (R01867, EC 1.3.98.1). Catalysed by dihydroorotate dehydrogenase (fumarate): Chy400_2244. Alternatively: (S)-Dihydroorotate + Quinone <=> Orotate + Hydroquinone (R01868, EC 1.3.5.2). Catalysed by dihydroorotate dehydrogenase: Chy400_4240. Alternatively: (S)-Dihydroorotate + NAD+ <=> Orotate + H+ + NADH (R01869, EC 1.3.1.14). Catalysed by dihydroorotate dehydrogenase (NAD+) catalytic subunit: Chy400_2521.
5. Orotate + 5-Phospho-alpha-D-ribose 1-diphosphate <=> Orotidine 5'-phosphate. Orotidine 5'-phosphate + Diphosphate <=> Orotate + 5-Phospho-alpha-D-ribose 1-diphosphate (R01870, EC 2.4.2.10). Catalysed by orotate phosphoribosyltransferase: Chy400_4243.
6. Orotidine 5'-phosphate <=> UMP. Orotidine 5'-phosphate <=> UMP + CO2 (R00965, EC 4.1.1.23). Catalysed by orotidine-5'-phosphate decarboxylase: Chy400_4242.

Reaction sequence 50 (genes listed for only part of it):
1. L-Leucine <=> 4-Methyl-2-oxopentanoate. L-Leucine + 2-Oxoglutarate <=> 4-Methyl-2-oxopentanoate + L-Glutamate (R01090, EC 2.6.1.42). Catalysed by branched-chain amino acid aminotransferase: Chy400_0524, Chy400_1558.
2. 4-Methyl-2-oxopentanoate + Enzyme N6-(lipoyl)lysine => [Dihydrolipoyllysine-residue (2-methylpropanoyl)transferase] S-(3-methylbutanoyl)dihydrolipoyllysine. 4-Methyl-2-oxopentanoate + Thiamin diphosphate <=> 3-Methyl-1-hydroxybutyl-ThPP + CO2 (R07601, EC 1.2.4.4). Catalysed by 2-oxoisovalerate dehydrogenase E1 component subunit alpha: Chy400_1834; 2-oxoisovalerate dehydrogenase E1 component subunit beta: Chy400_1833. Then: 3-Methyl-1-hydroxybutyl-ThPP + Enzyme N6-(lipoyl)lysine <=> [Dihydrolipoyllysine-residue (2-methylpropanoyl)transferase] S-(3-methylbutanoyl)dihydrolipoyllysine + Thiamin diphosphate (R07602, EC 1.2.4.4). Catalysed by 2-oxoisovalerate dehydrogenase E1 component subunit alpha: Chy400_1834; 2-oxoisovalerate dehydrogenase E1 component subunit beta: Chy400_1833.
3. [Dihydrolipoyllysine-residue (2-methylpropanoyl)transferase] S-(3-methylbutanoyl)dihydrolipoyllysine <=> 3-Methylbutanoyl-CoA + Enzyme N6-(dihydrolipoyl)lysine. 3-Methylbutanoyl-CoA + Enzyme N6-(dihydrolipoyl)lysine <=> CoA + [Dihydrolipoyllysine-residue (2-methylpropanoyl)transferase] S-(3-methylbutanoyl)dihydrolipoyllysine (R04097, EC 2.3.1.168). Catalysed by 2-oxoisovalerate dehydrogenase E2 component (dihydrolipoyl transacylase): Chy400_1832.
4. Enzyme N6-(dihydrolipoyl)lysine <=> Enzyme N6-(lipoyl)lysine. Reaction R07618 (Chy400_3076), as in step 6 of reaction sequence 3.
5. From the product of step 3: 3-Methylbutanoyl-CoA <=> 3-Methylcrotonyl-CoA. Reaction R04095. No gene is listed for this step.
6. 3-Methylcrotonyl-CoA <=> 3-Methylglutaconyl-CoA. ATP + 3-Methylcrotonyl-CoA + HCO3- <=> ADP + Orthophosphate + 3-Methylglutaconyl-CoA (R04138, EC 6.4.1.4). Catalysed by 3-methylcrotonyl-CoA carboxylase alpha subunit: Chy400_3068.
7. 3-Methylglutaconyl-CoA <=> (S)-3-Hydroxy-3-methylglutaryl-CoA. (S)-3-Hydroxy-3-methylglutaryl-CoA <=> 3-Methylglutaconyl-CoA + H2O (R02085, EC 4.2.1.18). Catalysed by methylglutaconyl-CoA hydratase: Chy400_1700.
8. (S)-3-Hydroxy-3-methylglutaryl-CoA <=> Acetoacetate. (S)-3-Hydroxy-3-methylglutaryl-CoA <=> Acetyl-CoA + Acetoacetate (R01360, EC 4.1.3.4). Catalysed by hydroxymethylglutaryl-CoA lyase: Chy400_0397.

Reaction sequence 51 (genes listed for only part of it):
1. alpha-D-Glucose <=> alpha-D-Glucose 6-phosphate. ATP + alpha-D-Glucose <=> ADP + alpha-D-Glucose 6-phosphate (R01786, EC 2.7.1.2). Catalysed by glucokinase: Chy400_3451.
2. alpha-D-Glucose 6-phosphate <=> D-Fructose 6-phosphate. Reaction R13199 (Chy400_2348), as in step 9 of reaction sequence 4.
3. D-Fructose 6-phosphate <=> D-Fructose 1,6-bisphosphate. ATP + D-Fructose 6-phosphate <=> ADP + D-Fructose 1,6-bisphosphate (R00756, EC 2.7.1.11). Catalysed by 6-phosphofructokinase 1: Chy400_0944; ATP-dependent phosphofructokinase / diphosphate-dependent phosphofructokinase: Chy400_0274.
4. D-Fructose 1,6-bisphosphate <=> Glycerone phosphate + D-Glyceraldehyde 3-phosphate. Reaction R01068. No gene is listed for this step.
5. Glycerone phosphate <=> D-Glyceraldehyde 3-phosphate. Reaction R01015 (Chy400_4132), as in step 4 of reaction sequence 47.
6. D-Glyceraldehyde 3-phosphate <=> 3-Phospho-D-glyceroyl phosphate. Reaction R01061 (Chy400_4024), as in step 3 of reaction sequence 47.
7. 3-Phospho-D-glyceroyl phosphate <=> 3-Phospho-D-glycerate. Reaction R01512 (Chy400_3055), as in step 2 of reaction sequence 47.
8. 3-Phospho-D-glycerate <=> 2-Phospho-D-glycerate. 2-Phospho-D-glycerate <=> 3-Phospho-D-glycerate (R01518, EC 5.4.2.11, 5.4.2.12). Catalysed by 2,3-bisphosphoglycerate-dependent phosphoglycerate mutase: Chy400_3176; 2,3-bisphosphoglycerate-independent phosphoglycerate mutase: Chy400_1252.
9. 2-Phospho-D-glycerate <=> Phosphoenolpyruvate. Reaction R00658. No gene is listed for this step.
10. Phosphoenolpyruvate <=> Pyruvate. ATP + Pyruvate <=> ADP + Phosphoenolpyruvate (R00200, EC 2.7.1.40). Catalysed by pyruvate kinase: Chy400_3375.

Reaction sequence 52 (genes listed for only part of it):
1. Chorismate <=> Isochorismate (R01717, EC 5.4.4.2). Catalysed by menaquinone-specific isochorismate synthase: Chy400_3941.
2. Isochorismate <=> 2-Succinyl-5-enolpyruvyl-6-hydroxy-3-cyclohexene-1-carboxylate. Isochorismate + 2-Oxoglutarate <=> 2-Succinyl-5-enolpyruvyl-6-hydroxy-3-cyclohexene-1-carboxylate + CO2 (R08165, EC 2.2.1.9). Catalysed by 2-succinyl-5-enolpyruvyl-6-hydroxy-3-cyclohexene-1-carboxylate synthase: Chy400_3942.
3. 2-Succinyl-5-enolpyruvyl-6-hydroxy-3-cyclohexene-1-carboxylate <=> (1R,6R)-6-Hydroxy-2-succinylcyclohexa-2,4-diene-1-carboxylate. 2-Succinyl-5-enolpyruvyl-6-hydroxy-3-cyclohexene-1-carboxylate <=> (1R,6R)-6-Hydroxy-2-succinylcyclohexa-2,4-diene-1-carboxylate + Pyruvate (R08166, EC 4.2.99.20). Catalysed by 2-succinyl-6-hydroxy-2,4-cyclohexadiene-1-carboxylate synthase: Chy400_0095.
4. (1R,6R)-6-Hydroxy-2-succinylcyclohexa-2,4-diene-1-carboxylate <=> 2-Succinylbenzoate. 2-Succinylbenzoate + H2O <=> (1R,6R)-6-Hydroxy-2-succinylcyclohexa-2,4-diene-1-carboxylate (R04031, EC 4.2.1.113). Catalysed by o-succinylbenzoate synthase: Chy400_0934.
5. 2-Succinylbenzoate <=> 2-Succinylbenzoyl-CoA. ATP + 2-Succinylbenzoate + CoA <=> AMP + Diphosphate + 2-Succinylbenzoyl-CoA (R04030, EC 6.2.1.26). Catalysed by o-succinylbenzoate---CoA ligase: Chy400_0103.
6. 2-Succinylbenzoyl-CoA <=> 1,4-Dihydroxy-2-naphthoyl-CoA. 2-Succinylbenzoyl-CoA <=> 1,4-Dihydroxy-2-naphthoyl-CoA + H2O (R07263, EC 4.1.3.36). Catalysed by naphthoate synthase: Chy400_0100.
7. 1,4-Dihydroxy-2-naphthoyl-CoA <=> 1,4-Dihydroxy-2-naphthoate. Reaction R07262. No gene is listed for this step.
8. 1,4-Dihydroxy-2-naphthoate + all-trans-Polyprenyl diphosphate <=> Demethylmenaquinol. all-trans-Polyprenyl diphosphate + 1,4-Dihydroxy-2-naphthoate <=> Demethylmenaquinol + Diphosphate + CO2 (R10757, EC 2.5.1.74). Catalysed by 1,4-dihydroxy-2-naphthoate polyprenyltransferase: Chy400_0101, Chy400_3687.
9. Demethylmenaquinol <=> Menaquinol. Demethylmenaquinol + S-Adenosyl-L-methionine <=> Menaquinol + S-Adenosyl-L-homocysteine (R09736, EC 2.1.1.163). Catalysed by demethylmenaquinone methyltransferase / 2-methoxy-6-polyprenyl-1,4-benzoquinol methylase: Chy400_3931.

Reaction sequence 53 (genes listed for only part of it):
1. L-Aspartate <=> 4-Phospho-L-aspartate. Reaction R00480 (Chy400_2118), as in step 1 of reaction sequence 9.
2. 4-Phospho-L-aspartate <=> L-Aspartate 4-semialdehyde. Reaction R02291 (Chy400_0231), as in step 2 of reaction sequence 9.
3. L-Aspartate 4-semialdehyde <=> (2S,4S)-4-Hydroxy-2,3,4,5-tetrahydrodipicolinate. L-Aspartate 4-semialdehyde + Pyruvate <=> (2S,4S)-4-Hydroxy-2,3,4,5-tetrahydrodipicolinate + H2O (R10147, EC 4.3.3.7). Catalysed by 4-hydroxy-tetrahydrodipicolinate synthase: Chy400_2121.
4. (2S,4S)-4-Hydroxy-2,3,4,5-tetrahydrodipicolinate <=> 2,3,4,5-Tetrahydrodipicolinate. 2,3,4,5-Tetrahydrodipicolinate + NAD+ + H2O <=> (2S,4S)-4-Hydroxy-2,3,4,5-tetrahydrodipicolinate + NADH + H+ (R04198, EC 1.17.1.8). Catalysed by 4-hydroxy-tetrahydrodipicolinate reductase: Chy400_1397. Alternatively: 2,3,4,5-Tetrahydrodipicolinate + NADP+ + H2O <=> (2S,4S)-4-Hydroxy-2,3,4,5-tetrahydrodipicolinate + NADPH + H+ (R04199, EC 1.17.1.8). Catalysed by 4-hydroxy-tetrahydrodipicolinate reductase: Chy400_1397.
5. 2,3,4,5-Tetrahydrodipicolinate <=> N-Succinyl-2-L-amino-6-oxoheptanedioate. Reaction R04365. No gene is listed for this step.
6. N-Succinyl-2-L-amino-6-oxoheptanedioate <=> N-Succinyl-LL-2,6-diaminoheptanedioate. N-Succinyl-LL-2,6-diaminoheptanedioate + 2-Oxoglutarate <=> N-Succinyl-2-L-amino-6-oxoheptanedioate + L-Glutamate (R04475, EC 2.6.1.17). Catalysed by acetylornithine/N-succinyldiaminopimelate aminotransferase: Chy400_2094.
7. N-Succinyl-LL-2,6-diaminoheptanedioate <=> LL-2,6-Diaminoheptanedioate. N-Succinyl-LL-2,6-diaminoheptanedioate + H2O <=> Succinate + LL-2,6-Diaminoheptanedioate (R02734, EC 3.5.1.18). Catalysed by succinyl-diaminopimelate desuccinylase: Chy400_3590.
8. LL-2,6-Diaminoheptanedioate <=> meso-2,6-Diaminoheptanedioate. Reaction R02735. No gene is listed for this step.
9. meso-2,6-Diaminoheptanedioate <=> L-Lysine. meso-2,6-Diaminoheptanedioate <=> L-Lysine + CO2 (R00451, EC 4.1.1.20). Catalysed by diaminopimelate decarboxylase: Chy400_0622.

Reaction sequence 54 (genes listed for only part of it):
1. Malonyl-[acyl-carrier protein] <=> Malonyl-[acp] methyl ester. Reaction R09543. No gene is listed for this step.
2. Malonyl-[acp] methyl ester <=> 3-Ketoglutaryl-[acp] methyl ester. Malonyl-[acp] methyl ester + Malonyl-[acyl-carrier protein] <=> 3-Ketoglutaryl-[acp] methyl ester + CO2 + Acyl-carrier protein (R10115, EC 2.3.1.179). Catalysed by 3-oxoacyl-[acyl-carrier-protein] synthase II: Chy400_1221, Chy400_2085.
3. 3-Ketoglutaryl-[acp] methyl ester <=> 3-Hydroxyglutaryl-[acp] methyl ester. 3-Ketoglutaryl-[acp] methyl ester + NADPH + H+ <=> 3-Hydroxyglutaryl-[acp] methyl ester + NADP+ (R10116, EC 1.1.1.100). Catalysed by 3-oxoacyl-[acyl-carrier protein] reductase: Chy400_2595, Chy400_2596, Chy400_3436, Chy400_3520, Chy400_3683, Chy400_4075.
4. 3-Hydroxyglutaryl-[acp] methyl ester <=> Enoylglutaryl-[acp] methyl ester. 3-Hydroxyglutaryl-[acp] methyl ester <=> Enoylglutaryl-[acp] methyl ester + H2O (R10117, EC 4.2.1.59). Catalysed by 3-hydroxyacyl-[acyl-carrier-protein] dehydratase: Chy400_1555.
5. Enoylglutaryl-[acp] methyl ester <=> Glutaryl-[acp] methyl ester. Enoylglutaryl-[acp] methyl ester + NADPH + H+ <=> Glutaryl-[acp] methyl ester + NADP+ (R10118, EC 1.3.1.10). Catalysed by enoyl-[acyl-carrier protein] reductase I: Chy400_3149.
6. Glutaryl-[acp] methyl ester <=> 3-Ketopimeloyl-[acp] methyl ester. Glutaryl-[acp] methyl ester + Malonyl-[acyl-carrier protein] <=> 3-Ketopimeloyl-[acp] methyl ester + CO2 + Acyl-carrier protein (R10119, EC 2.3.1.179). Catalysed by 3-oxoacyl-[acyl-carrier-protein] synthase II: Chy400_1221, Chy400_2085.
7. 3-Ketopimeloyl-[acp] methyl ester <=> 3-Hydroxypimeloyl-[acp] methyl ester. 3-Ketopimeloyl-[acp] methyl ester + NADPH + H+ <=> 3-Hydroxypimeloyl-[acp] methyl ester + NADP+ (R10120, EC 1.1.1.100). Catalysed by 3-oxoacyl-[acyl-carrier protein] reductase: Chy400_2595, Chy400_2596, Chy400_3436, Chy400_3520, Chy400_3683, Chy400_4075.
8. 3-Hydroxypimeloyl-[acp] methyl ester <=> Enoylpimeloyl-[acp] methyl ester. 3-Hydroxypimeloyl-[acp] methyl ester <=> Enoylpimeloyl-[acp] methyl ester + H2O (R10121, EC 4.2.1.59). Catalysed by 3-hydroxyacyl-[acyl-carrier-protein] dehydratase: Chy400_1555.
9. Enoylpimeloyl-[acp] methyl ester <=> Pimeloyl-[acyl-carrier protein] methyl ester. Enoylpimeloyl-[acp] methyl ester + NADPH + H+ <=> Pimeloyl-[acyl-carrier protein] methyl ester + NADP+ (R10122, EC 1.3.1.10). Catalysed by enoyl-[acyl-carrier protein] reductase I: Chy400_3149.
10. Pimeloyl-[acyl-carrier protein] methyl ester <=> Pimeloyl-[acyl-carrier protein]. Reaction R09725. No gene is listed for this step.

Reaction sequence 55 (genes listed for only part of it):
1. Uroporphyrinogen III <=> Precorrin 2. Reaction R03194 (Chy400_0743, Chy400_2771), as in step 1 of reaction sequence 43.
2. Precorrin 2 <=> Precorrin 3A. S-Adenosyl-L-methionine + Precorrin 2 <=> S-Adenosyl-L-homocysteine + Precorrin 3A + H+ (R03948, EC 2.1.1.130). Catalysed by precorrin-2/cobalt-factor-2 C20-methyltransferase: Chy400_2774.
3. Precorrin 3A <=> Precorrin 3B. Reaction R05217. No gene is listed for this step.
4. Precorrin 3B <=> Precorrin 4. S-Adenosyl-L-methionine + Precorrin 3B <=> S-Adenosyl-L-homocysteine + Precorrin 4 (R05180, EC 2.1.1.131). Catalysed by cobalt-precorrin 5A hydrolase / cobalt-factor III methyltransferase / precorrin-3B C17-methyltransferase: Chy400_2772.
5. Precorrin 4 <=> Precorrin 5. S-Adenosyl-L-methionine + Precorrin 4 <=> S-Adenosyl-L-homocysteine + Precorrin 5 (R05181, EC 2.1.1.133). Catalysed by precorrin-4/cobalt-precorrin-4 C11-methyltransferase: Chy400_2773.
6. Precorrin 5 <=> Precorrin 6X. Reaction R05219. No gene is listed for this step.
7. Precorrin 6X <=> Precorrin 6Y. Reaction R05150. No gene is listed for this step.
8. Precorrin 6Y <=> Precorrin 8X. 2 S-Adenosyl-L-methionine + Precorrin 6Y <=> 2 S-Adenosyl-L-homocysteine + Precorrin 8X + CO2 (R05149, EC 2.1.1.132). Catalysed by precorrin-6B C5,15-methyltransferase / cobalt-precorrin-6B C5,C15-methyltransferase: Chy400_2775.
9. Precorrin 8X <=> Hydrogenobyrinate (R05177, EC 5.4.99.61). Catalysed by precorrin-8X/cobalt-precorrin-8 methylmutase: Chy400_2777.
10. Hydrogenobyrinate <=> Hydrogenobyrinate a,c diamide. Hydrogenobyrinate + 2 L-Glutamine + 2 ATP + 2 H2O <=> Hydrogenobyrinate a,c diamide + 2 Orthophosphate + 2 L-Glutamate + 2 ADP (R05224, EC 6.3.5.9). Catalysed by cobyrinic acid a,c-diamide synthase: Chy400_2770.
11. Hydrogenobyrinate a,c diamide <=> Cob(II)yrinate a,c diamide. Hydrogenobyrinate a,c diamide + Cobalt ion + ATP + H2O <=> Cob(II)yrinate a,c diamide + Orthophosphate + ADP + H+ (R05227, EC 6.6.1.2). Catalysed by cobaltochelatase CobN: Chy400_2788.

Reaction sequence 56 (genes listed for only part of it):
1. GTP <=> Formamidopyrimidine nucleoside triphosphate. GTP + H2O <=> Formamidopyrimidine nucleoside triphosphate (R00428, EC 3.5.4.16). Catalysed by GTP cyclohydrolase IA: Chy400_2854.
2. Formamidopyrimidine nucleoside triphosphate <=> 2,5-Diaminopyrimidine nucleoside triphosphate. Formamidopyrimidine nucleoside triphosphate + H2O <=> 2,5-Diaminopyrimidine nucleoside triphosphate + Formate (R05046, EC 3.5.4.16). Catalysed by GTP cyclohydrolase IA: Chy400_2854.
3. 2,5-Diaminopyrimidine nucleoside triphosphate <=> 2,5-Diamino-6-(5'-triphosphoryl-3',4'-trihydroxy-2'-oxopentyl)-amino-4-oxopyrimidine (R05048, EC 3.5.4.16). Catalysed by GTP cyclohydrolase IA: Chy400_2854.
4. 2,5-Diamino-6-(5'-triphosphoryl-3',4'-trihydroxy-2'-oxopentyl)-amino-4-oxopyrimidine <=> 7,8-Dihydroneopterin 3'-triphosphate. 7,8-Dihydroneopterin 3'-triphosphate + H2O <=> 2,5-Diamino-6-(5'-triphosphoryl-3',4'-trihydroxy-2'-oxopentyl)-amino-4-oxopyrimidine (R04639, EC 3.5.4.16). Catalysed by GTP cyclohydrolase IA: Chy400_2854.
5. 7,8-Dihydroneopterin 3'-triphosphate <=> Dihydroneopterin phosphate. Reaction R04638. No gene is listed for this step.
6. Dihydroneopterin phosphate <=> 7,8-Dihydroneopterin. Reaction R04621. No gene is listed for this step.
  Alternative to steps 5-6: 7,8-Dihydroneopterin 3'-triphosphate <=> 7,8-Dihydroneopterin. 7,8-Dihydroneopterin 3'-triphosphate + 3 H2O <=> 7,8-Dihydroneopterin + 3 Orthophosphate (R04620, EC 3.1.3.1). Catalysed by alkaline phosphatase: Chy400_2737.
7. 7,8-Dihydroneopterin <=> 6-(Hydroxymethyl)-7,8-dihydropterin. 7,8-Dihydroneopterin <=> Glycolaldehyde + 6-(Hydroxymethyl)-7,8-dihydropterin (R03504, EC 4.1.2.25). Catalysed by 7,8-dihydroneopterin aldolase/epimerase/oxygenase: Chy400_0168.
8. 6-(Hydroxymethyl)-7,8-dihydropterin <=> 6-Hydroxymethyl-7,8-dihydropterin diphosphate. Reaction R03503. No gene is listed for this step.
9. From the product of step 7: 6-(Hydroxymethyl)-7,8-dihydropterin <=> Dihydropteroate. Reaction R03066. No gene is listed for this step.
10. From the product of step 8: 6-Hydroxymethyl-7,8-dihydropterin diphosphate <=> Dihydropteroate. Reaction R03067. No gene is listed for this step.
11. Dihydropteroate <=> Dihydrofolate. ATP + Dihydropteroate + L-Glutamate <=> ADP + Orthophosphate + Dihydrofolate (R02237, EC 6.3.2.12, 6.3.2.17). Catalysed by dihydrofolate synthase / folylpolyglutamate synthase: Chy400_0465.
12. Dihydrofolate <=> Tetrahydrofolate. Reaction R00936 or R00939. No gene is listed for this step.

Reaction sequence 57 (genes listed for only part of it):
1. Oxaloacetate <=> Phosphoenolpyruvate. GTP + Oxaloacetate <=> GDP + Phosphoenolpyruvate + CO2 (R00431, EC 4.1.1.32). Catalysed by phosphoenolpyruvate carboxykinase (GTP): Chy400_2513. Alternatively: ITP + Oxaloacetate <=> IDP + Phosphoenolpyruvate + CO2 (R00726, EC 4.1.1.32). Catalysed by phosphoenolpyruvate carboxykinase (GTP): Chy400_2513.
2. Phosphoenolpyruvate <=> 2-Phospho-D-glycerate. Reaction R00658. No gene is listed for this step.
3. 2-Phospho-D-glycerate <=> 3-Phospho-D-glycerate. Reaction R01518 (Chy400_3176, Chy400_1252), as in step 8 of reaction sequence 51.
4. 3-Phospho-D-glycerate <=> 3-Phospho-D-glyceroyl phosphate. Reaction R01512 (Chy400_3055), as in step 2 of reaction sequence 47.
5. 3-Phospho-D-glyceroyl phosphate <=> D-Glyceraldehyde 3-phosphate. Reaction R01061 (Chy400_4024), as in step 3 of reaction sequence 47.
6. D-Glyceraldehyde 3-phosphate <=> Glycerone phosphate. Reaction R01015 (Chy400_4132), as in step 4 of reaction sequence 47.
7. Glycerone phosphate + D-Glyceraldehyde 3-phosphate <=> D-Fructose 1,6-bisphosphate. Reaction R01068. No gene is listed for this step.
8. D-Fructose 1,6-bisphosphate <=> D-Fructose 6-phosphate. Reaction R00762 (Chy400_1353, Chy400_3580), as in step 6 of reaction sequence 47.

Reaction sequence 58 (genes listed for only part of it):
1. Phosphoenolpyruvate + D-Erythrose 4-phosphate <=> 2-Dehydro-3-deoxy-D-arabino-heptonate 7-phosphate. Phosphoenolpyruvate + D-Erythrose 4-phosphate + H2O <=> 2-Dehydro-3-deoxy-D-arabino-heptonate 7-phosphate + Orthophosphate (R01826, EC 2.5.1.54). Catalysed by 3-deoxy-7-phosphoheptulonate synthase: Chy400_2120; 3-deoxy-7-phosphoheptulonate synthase: Chy400_0753, Chy400_2402.
2. 2-Dehydro-3-deoxy-D-arabino-heptonate 7-phosphate <=> 3-Dehydroquinate. 2-Dehydro-3-deoxy-D-arabino-heptonate 7-phosphate <=> 3-Dehydroquinate + Orthophosphate (R03083, EC 4.2.3.4). Catalysed by 3-dehydroquinate synthase: Chy400_2267.
3. 3-Dehydroquinate <=> 3-Dehydroshikimate. 3-Dehydroquinate <=> 3-Dehydroshikimate + H2O (R03084, EC 4.2.1.10). Catalysed by 3-dehydroquinate dehydratase II: Chy400_0419.
4. 3-Dehydroshikimate <=> Shikimate. Reaction R02413. No gene is listed for this step.
5. Shikimate <=> Shikimate 3-phosphate. ATP + Shikimate <=> ADP + Shikimate 3-phosphate (R02412, EC 2.7.1.71). Catalysed by shikimate kinase: Chy400_3372.
6. Shikimate 3-phosphate <=> 5-O-(1-Carboxyvinyl)-3-phosphoshikimate. Phosphoenolpyruvate + Shikimate 3-phosphate <=> Orthophosphate + 5-O-(1-Carboxyvinyl)-3-phosphoshikimate (R03460, EC 2.5.1.19). Catalysed by 3-phosphoshikimate 1-carboxyvinyltransferase: Chy400_0062.
7. 5-O-(1-Carboxyvinyl)-3-phosphoshikimate <=> Chorismate. 5-O-(1-Carboxyvinyl)-3-phosphoshikimate <=> Chorismate + Orthophosphate (R01714, EC 4.2.3.5). Catalysed by chorismate synthase: Chy400_2720.

Reaction sequence 59 (genes listed for only part of it):
1. Glycine <=> L-Serine. Reaction R00945 (Chy400_2744), as in step 1 of reaction sequence 23.
2. L-Serine <=> Hydroxypyruvate. Reaction R00588. No gene is listed for this step.
3. Hydroxypyruvate <=> D-Glycerate. D-Glycerate + NAD+ <=> Hydroxypyruvate + NADH + H+ (R01388, EC 1.1.1.26). Catalysed by glyoxylate reductase: Chy400_0891.
4. D-Glycerate <=> 2-Phospho-D-glycerate. D-Glycerate + ATP <=> 2-Phospho-D-glycerate + ADP (R08572, EC 2.7.1.165). Catalysed by glycerate 2-kinase: Chy400_0669.
5. 2-Phospho-D-glycerate <=> Phosphoenolpyruvate. Reaction R00658. No gene is listed for this step.
6. Phosphoenolpyruvate <=> Oxaloacetate. Reaction R00345 (Chy400_3413, Chy400_4202), as in step 3 of reaction sequence 42.
7. Oxaloacetate <=> (S)-Malate. Reaction R00342 (Chy400_0980), as in step 10 of reaction sequence 3.
8. (S)-Malate <=> L-Malyl-CoA. Reaction R01256. No gene is listed for this step.
9. L-Malyl-CoA <=> Glyoxylate. Reaction R00473 (Chy400_0187), as in step 14 of reaction sequence 2.
10. Glyoxylate <=> Glycine. Reaction R00588. No gene is listed for this step.

Reaction sequence 60 (genes listed for only part of it):
1. D-Fructose 6-phosphate <=> D-Glucosamine 6-phosphate. L-Glutamine + D-Fructose 6-phosphate <=> L-Glutamate + D-Glucosamine 6-phosphate (R00768, EC 2.6.1.16). Catalysed by glutamine---fructose-6-phosphate transaminase (isomerizing): Chy400_0502, Chy400_1216.
2. D-Glucosamine 6-phosphate <=> alpha-D-Glucosamine 1-phosphate. Reaction R02060. No gene is listed for this step.
3. alpha-D-Glucosamine 1-phosphate <=> N-Acetyl-alpha-D-glucosamine 1-phosphate. Acetyl-CoA + alpha-D-Glucosamine 1-phosphate <=> CoA + N-Acetyl-alpha-D-glucosamine 1-phosphate (R05332, EC 2.3.1.157). Catalysed by bifunctional UDP-N-acetylglucosamine pyrophosphorylase / glucosamine-1-phosphate N-acetyltransferase: Chy400_1946.
4. N-Acetyl-alpha-D-glucosamine 1-phosphate <=> UDP-N-acetyl-alpha-D-glucosamine. UTP + N-Acetyl-alpha-D-glucosamine 1-phosphate <=> Diphosphate + UDP-N-acetyl-alpha-D-glucosamine (R00416, EC 2.7.7.23). Catalysed by bifunctional UDP-N-acetylglucosamine pyrophosphorylase / glucosamine-1-phosphate N-acetyltransferase: Chy400_1946.
5. UDP-N-acetyl-alpha-D-glucosamine <=> UDP-N-acetyl-3-(1-carboxyvinyl)-D-glucosamine. Phosphoenolpyruvate + UDP-N-acetyl-alpha-D-glucosamine <=> UDP-N-acetyl-3-(1-carboxyvinyl)-D-glucosamine + Orthophosphate (R00660, EC 2.5.1.7). Catalysed by UDP-N-acetylglucosamine 1-carboxyvinyltransferase: Chy400_2058.
6. UDP-N-acetyl-3-(1-carboxyvinyl)-D-glucosamine <=> UDP-N-acetylmuramate. UDP-N-acetylmuramate + NAD+ <=> UDP-N-acetyl-3-(1-carboxyvinyl)-D-glucosamine + NADH + H+ (R03191, EC 1.3.1.98). Catalysed by UDP-N-acetylmuramate dehydrogenase: Chy400_0816. Alternatively: UDP-N-acetylmuramate + NADP+ <=> UDP-N-acetyl-3-(1-carboxyvinyl)-D-glucosamine + NADPH + H+ (R03192, EC 1.3.1.98). Catalysed by UDP-N-acetylmuramate dehydrogenase: Chy400_0816.

Reaction sequence 61 (genes listed for only part of it):
1. Acetyl-CoA <=> Acetoacetyl-CoA. Reaction R00238 (Chy400_0249, Chy400_1584, Chy400_1673, Chy400_3476), as in step 28 of reaction sequence 41.
2. Acetoacetyl-CoA + Acetyl-CoA <=> (S)-3-Hydroxy-3-methylglutaryl-CoA. (S)-3-Hydroxy-3-methylglutaryl-CoA + CoA <=> Acetyl-CoA + H2O + Acetoacetyl-CoA (R01978, EC 2.3.3.10). Catalysed by hydroxymethylglutaryl-CoA synthase: Chy400_0250.
3. (S)-3-Hydroxy-3-methylglutaryl-CoA <=> (R)-Mevalonate. Reaction R02082. No gene is listed for this step.
4. (R)-Mevalonate <=> (R)-5-Phosphomevalonate. ATP + (R)-Mevalonate <=> ADP + (R)-5-Phosphomevalonate (R02245, EC 2.7.1.36). Catalysed by mevalonate kinase: Chy400_0955.
5. (R)-5-Phosphomevalonate <=> (R)-5-Diphosphomevalonate. Reaction R03245. No gene is listed for this step.
6. (R)-5-Diphosphomevalonate <=> Isopentenyl diphosphate. ATP + (R)-5-Diphosphomevalonate <=> ADP + Orthophosphate + Isopentenyl diphosphate + CO2 (R01121, EC 4.1.1.33). Catalysed by diphosphomevalonate decarboxylase: Chy400_0667.
7. Isopentenyl diphosphate <=> Dimethylallyl diphosphate (R01123, EC 5.3.3.2). Catalysed by isopentenyl-diphosphate Delta-isomerase: Chy400_4188.

Reaction sequence 62 (genes listed for only part of it):
1. D-Glucose 1-phosphate <=> ADP-glucose. ATP + D-Glucose 1-phosphate <=> Diphosphate + ADP-glucose (R00948, EC 2.7.7.27). Catalysed by glucose-1-phosphate adenylyltransferase: Chy400_2723, Chy400_2724.
2. ADP-glucose <=> Amylose. Reaction R02421. No gene is listed for this step.
3. Amylose <=> Starch (R02110, EC 2.4.1.18). Catalysed by 1,4-alpha-glucan branching enzyme: Chy400_1272.
4. Starch <=> Maltodextrin. Starch + n H2O <=> (n+1) Maltodextrin (R11261, EC 3.2.1.68). Catalysed by isoamylase: Chy400_3355.
5. Maltodextrin <=> 1-alpha-D-[(1->4)-alpha-D-Glucosyl](n-1)-alpha-D-glucopyranoside (R01824, EC 5.4.99.15). Catalysed by (1->4)-alpha-D-glucan 1-alpha-D-glucosylmutase: Chy400_1275.
6. 1-alpha-D-[(1->4)-alpha-D-Glucosyl](n-1)-alpha-D-glucopyranoside <=> alpha,alpha-Trehalose. 1-alpha-D-[(1->4)-alpha-D-Glucosyl](n-1)-alpha-D-glucopyranoside + H2O <=> alpha,alpha-Trehalose + Maltodextrin (R11256, EC 3.2.1.141). Catalysed by maltooligosyltrehalose trehalohydrolase: Chy400_1273.

Reaction sequence 63 (genes listed for only part of it):
1. Oxaloacetate + Propanoyl-CoA <=> 2-Methylcitrate. Reaction R00931. No gene is listed for this step.
2. 2-Methylcitrate <=> 2-Methyl-trans-aconitate. Reaction R11263. No gene is listed for this step.
3. 2-Methyl-trans-aconitate <=> (Z)-But-2-ene-1,2,3-tricarboxylate. Reaction R11264. No gene is listed for this step.
4. (Z)-But-2-ene-1,2,3-tricarboxylate <=> (2S,3R)-3-Hydroxybutane-1,2,3-tricarboxylate. (2S,3R)-3-Hydroxybutane-1,2,3-tricarboxylate <=> (Z)-But-2-ene-1,2,3-tricarboxylate + H2O (R04425, EC 4.2.1.99). Catalysed by aconitate hydratase A / 2-methylisocitrate dehydratase: Chy400_3402.
5. (2S,3R)-3-Hydroxybutane-1,2,3-tricarboxylate <=> Succinate. (2S,3R)-3-Hydroxybutane-1,2,3-tricarboxylate <=> Pyruvate + Succinate (R00409, EC 4.1.3.30). Catalysed by isocitrate/methylisocitrate lyase: Chy400_4203.
6. Succinate <=> Fumarate. Reaction R02164 (Chy400_2032, Chy400_2031, Chy400_2033), as in step 11 of reaction sequence 2.
7. Fumarate <=> (S)-Malate. Reaction R01082 (Chy400_1566), as in step 12 of reaction sequence 2.
8. (S)-Malate <=> Oxaloacetate. Reaction R00342 (Chy400_0980), as in step 10 of reaction sequence 3.

Reaction sequence 64 (genes listed for only part of it):
1. Sedoheptulose 7-phosphate <=> D-glycero-beta-D-manno-Heptose 7-phosphate (R05645, EC 5.3.1.28). Catalysed by D-sedoheptulose 7-phosphate isomerase: Chy400_0299, Chy400_4090.
2. D-glycero-beta-D-manno-Heptose 7-phosphate <=> D-glycero-beta-D-manno-Heptose 1,7-bisphosphate. ATP + D-glycero-beta-D-manno-Heptose 7-phosphate <=> ADP + D-glycero-beta-D-manno-Heptose 1,7-bisphosphate (R05646, EC 2.7.1.167). Catalysed by D-glycero-beta-D-manno-heptose-7-phosphate kinase: Chy400_2543.
3. D-glycero-beta-D-manno-Heptose 1,7-bisphosphate <=> D-glycero-beta-D-manno-Heptose 1-phosphate. D-glycero-beta-D-manno-Heptose 1,7-bisphosphate + H2O <=> D-glycero-beta-D-manno-Heptose 1-phosphate + Orthophosphate (R05647, EC 3.1.3.82). Catalysed by D-glycero-D-manno-heptose 1,7-bisphosphate phosphatase: Chy400_4052.
4. D-glycero-beta-D-manno-Heptose 1-phosphate <=> ADP-D-glycero-beta-D-manno-heptose. ATP + D-glycero-beta-D-manno-Heptose 1-phosphate <=> Diphosphate + ADP-D-glycero-beta-D-manno-heptose (R05644, EC 2.7.7.70). Catalysed by D-glycero-beta-D-manno-heptose 1-phosphate adenylyltransferase: Chy400_2346.
5. ADP-D-glycero-beta-D-manno-heptose <=> ADP-L-glycero-beta-D-manno-heptose. Reaction R05176. No gene is listed for this step.

Reaction sequence 65 (genes listed for only part of it):
1. L-Tyrosine <=> 3-(4-Hydroxyphenyl)pyruvate. L-Tyrosine + 2-Oxoglutarate <=> 3-(4-Hydroxyphenyl)pyruvate + L-Glutamate (R00734, EC 2.6.1.1, 2.6.1.9). Catalysed by aspartate aminotransferase: Chy400_2542; histidinol-phosphate aminotransferase: Chy400_1283, Chy400_2086.
2. 3-(4-Hydroxyphenyl)pyruvate <=> Homogentisate. 3-(4-Hydroxyphenyl)pyruvate + Oxygen <=> Homogentisate + CO2 (R02521, EC 1.13.11.27). Catalysed by 4-hydroxyphenylpyruvate dioxygenase: Chy400_0872.
3. Homogentisate <=> 4-Maleylacetoacetate. Homogentisate + Oxygen <=> 4-Maleylacetoacetate (R02519, EC 1.13.11.5). Catalysed by homogentisate 1,2-dioxygenase: Chy400_2712.
4. 4-Maleylacetoacetate <=> 4-Fumarylacetoacetate. Reaction R03181. No gene is listed for this step.
5. 4-Fumarylacetoacetate <=> Acetoacetate + Fumarate. Acetoacetate + Fumarate <=> 4-Fumarylacetoacetate + H2O (R01364, EC 3.7.1.2). Catalysed by fumarylacetoacetase: Chy400_2710.

Reaction sequence 66 (genes listed for only part of it):
1. L-Aspartate <=> Iminoaspartate. L-Aspartate + Oxygen <=> Iminoaspartate + Hydrogen peroxide (R00481, EC 1.4.3.16). Catalysed by L-aspartate oxidase: Chy400_1522.
2. Iminoaspartate <=> Quinolinate. Quinolinate + 2 H2O + Orthophosphate <=> Iminoaspartate + Glycerone phosphate (R04292, EC 2.5.1.72). Catalysed by quinolinate synthase: Chy400_1521.
3. Quinolinate <=> Nicotinate D-ribonucleotide. Nicotinate D-ribonucleotide + Diphosphate + CO2 <=> Quinolinate + 5-Phospho-alpha-D-ribose 1-diphosphate (R03348, EC 2.4.2.19). Catalysed by nicotinate-nucleotide pyrophosphorylase (carboxylating): Chy400_0971.
4. Nicotinate D-ribonucleotide <=> Deamino-NAD+. Reaction R03005. No gene is listed for this step.
5. Deamino-NAD+ <=> NAD+. ATP + Deamino-NAD+ + L-Glutamine + H2O <=> AMP + Diphosphate + NAD+ + L-Glutamate (R00257, EC 6.3.5.1). Catalysed by NAD+ synthase (glutamine-hydrolysing): Chy400_1498.

Reaction sequence 67 (genes listed for only part of it):
1. L-Valine <=> 3-Methyl-2-oxobutanoic acid. Reaction R01214 (Chy400_0524, Chy400_1558), as in step 5 of reaction sequence 44.
2. 3-Methyl-2-oxobutanoic acid <=> 2-Dehydropantoate. 5,10-Methylenetetrahydrofolate + 3-Methyl-2-oxobutanoic acid + H2O <=> Tetrahydrofolate + 2-Dehydropantoate (R01226, EC 2.1.2.11). Catalysed by 3-methyl-2-oxobutanoate hydroxymethyltransferase: Chy400_2380.
3. 2-Dehydropantoate <=> (R)-Pantoate. (R)-Pantoate + NADP+ <=> 2-Dehydropantoate + NADPH + H+ (R02472, EC 1.1.1.169). Catalysed by 2-dehydropantoate 2-reductase: Chy400_2159, Chy400_2202, Chy400_3096, Chy400_3618.
4. New starting compound: L-Aspartate <=> beta-Alanine. Reaction R00489. No gene is listed for this step.

Name of this pathway: Metabolic pathways - Chloroflexus aurantiacus Y-400-fl
KEGG pathway chl01100
